reduced_model (LewisLabUCSD/iCHO3K): HEME DEGRADATION
Organism: an organism or community that the file does not name
3 reactions and 4 genes.

1. Heme oxygenase 1, EC 1.14.99.3
   3 O2 + 5 proton + 3 NADPH(-4) + Protoheme -> 3 NADP(-3) + 3 H2O + carbon monoxide + Fe2+ + Biliverdin(2-); Dehydrobilirubin  (cytosol)
   Genes: (100756872) or (100773727)

2. Nad(p)h biliverdin reductase, EC 1.3.1.24
   proton + NADPH(-4) + Biliverdin(2-); Dehydrobilirubin -> NADP(-3) + bilirubin(2-)  (cytosol)
   Genes: (100768929) or (100751522)

3. Nadh biliverdin reductase, EC 1.3.1.24
   proton + NADH(2-) + Biliverdin(2-); Dehydrobilirubin -> NAD(1-) + bilirubin(2-)  (cytosol)
   Genes: (100768929) or (100751522)